370_genome (pavan-kumar-s/community_modelling): pyrimidine ribonucleosides salvage III
Organism: an organism or community that the file does not name
5 reactions and 3 genes.

- H+ + H2O + Cytosine → NH3 + Uracil in the cytosol. Cytosine aminohydrolase (EC 3.5.4.1), encoded by NODE_2_151332_152522.
- H2O + Uridine ⇌ Uracil + D-Ribose in the cytosol. Uridine ribohydrolase (EC 3.2.2.3), encoded by NODE_2_227971_227063 or NODE_3_300045_298660.
- H2O + Uridine ⇌ Uracil + beta-D-Ribofuranose in the cytosol. Uridine ribohydrolase (EC 3.2.2.3), encoded by NODE_2_227971_227063 or NODE_3_300045_298660.
- H+ + H2O + 5-Methylcytosine → NH3 + Thymine in the cytosol. 5-Methylcytosine aminohydrolase (EC 3.5.4.1), encoded by NODE_2_151332_152522.
- H+ + H2O + Creatinine → NH3 + N-Methylhydantoin in the cytosol. Creatinine iminohydrolase (EC 3.5.4.21), encoded by NODE_2_151332_152522.

Genes: NODE_2_151332_152522, NODE_2_227971_227063, NODE_3_300045_298660